Selenocompound metabolism - Bacillus sp. 1NLA3E
KEGG pathway baci00450
Organism: Bacillus sp. 1NLA3E (Prokaryotes > Bacteria > Bacilli > Bacillus)
Derived from the reference map by orthology, which does not show that the pathway is active here.
Class: Metabolism > Metabolism of other amino acids

Reactions
  L-Selenocysteine => L-Alanine + Hydrogen selenide. L-Selenocysteine + Reduced acceptor <=> Hydrogen selenide + L-Alanine + Acceptor (R03599, EC 4.4.1.16). Catalysed by cysteine desulfurase / selenocysteine lyase: B1NLA3E_18745.
  Hydrogen selenide => Selenophosphoric acid. ATP + Hydrogen selenide + H2O <=> AMP + Selenophosphoric acid + Orthophosphate (R03595, EC 2.7.9.3). Catalysed by selenide, water dikinase: B1NLA3E_10590.
  L-Seryl-tRNA(Sec) + Selenophosphoric acid => L-Selenocysteinyl-tRNA(Sec). L-Seryl-tRNA(Sec) + Selenophosphoric acid <=> L-Selenocysteinyl-tRNA(Sec) + Orthophosphate (R08219, EC 2.9.1.1). Catalysed by L-seryl-tRNA(Ser) seleniumtransferase: B1NLA3E_10595.
  Selenate => Adenylyl selenate. ATP + Selenate <=> Diphosphate + Adenylyl selenate (R04929, EC 2.7.7.4). Catalysed by sulfate adenylyltransferase: sat (B1NLA3E_03520), sat (B1NLA3E_07915).
  L-Selenocysteine => L-Selenocystathionine. O-Phosphorylhomoserine + L-Selenocysteine <=> L-Selenocystathionine + Orthophosphate (R04944, EC 2.5.1.48). Catalysed by cystathionine gamma-synthase: B1NLA3E_12925.
  L-Selenocystathionine => Selenohomocysteine. L-Selenocystathionine + H2O <=> Selenohomocysteine + Ammonia + Pyruvate (R04941, EC 4.4.1.13). Catalysed by cysteine-S-conjugate beta-lyase: B1NLA3E_12930, B1NLA3E_19185; cysteine-S-conjugate beta-lyase: B1NLA3E_18545, B1NLA3E_19195.
  Selenohomocysteine => L-Selenomethionine. Selenohomocysteine + 5-Methyltetrahydropteroyltri-L-glutamate <=> L-Selenomethionine + Tetrahydropteroyltri-L-glutamate (R09365, EC 2.1.1.13). Catalysed by 5-methyltetrahydrofolate--homocysteine methyltransferase: B1NLA3E_12940; methionine synthase / methylenetetrahydrofolate reductase (NADH): B1NLA3E_12935.
  L-Selenomethionine => Selenomethionyl-tRNA(Met). ATP + L-Selenomethionine + tRNA(Met) <=> AMP + Diphosphate + Selenomethionyl-tRNA(Met) (R04773, EC 6.1.1.10). Catalysed by methionyl-tRNA synthetase: B1NLA3E_00175.
  L-Selenocysteine => L-Selenocystathionine. O-Succinyl-L-homoserine + L-Selenocysteine <=> L-Selenocystathionine + Succinate (R04946, EC 2.5.1.48). Catalysed by cystathionine gamma-synthase: B1NLA3E_12925.
  Selenite => Hydrogen selenide. Hydrogen selenide + 3 NADP+ + 3 H2O <=> Selenite + 3 NADPH + 5 H+ (R03596, EC 1.8.1.9). Catalysed by thioredoxin reductase (NADPH): B1NLA3E_03640, B1NLA3E_18345, B1NLA3E_19325.
  Methylselenic acid => Methaneselenol. 2 NADPH + 2 H+ + Methylselenic acid <=> 2 NADP+ + 2 H2O + Methaneselenol (R09372, EC 1.8.1.9). Catalysed by thioredoxin reductase (NADPH): B1NLA3E_03640, B1NLA3E_18345, B1NLA3E_19325.
